C4 photosynthetic carbon assimilation cycle, NAD-ME type in an organism or community that the file does not name
Subsystem of miBC2022_Anaerocaecibacter_muris_CLA_AA_M11-draft (thh32/MiMiC2), a genome-scale metabolic model of an organism or community that the file does not name. It holds 10 reactions and 6 genes.

1. (S)-malate:NAD+ oxidoreductase (decarboxylating) (rxn00159_c0), EC 1.1.1.38
   NAD + L-Malate -> CO2 + Pyruvate + NADH  (cytosol)
   Genes: NODE_2_length_399085_cov_448.486211_350405_351586
   KEGG R00214; MetaNetX MNXR101446

2. (S)-malate:NAD+ oxidoreductase (rxn00248_c0), EC 1.1.1.37
   NAD + L-Malate <-> H+ + NADH + Oxaloacetate  (cytosol)
   Genes: NODE_2_length_399085_cov_448.486211_194256_193336
   KEGG R00342; MetaNetX MNXR101439

3. oxaloacetate carboxy-lyase (pyruvate-forming) (rxn00162_c0), EC 4.1.1.112, 4.1.1.3, 7.2.4.2
   H+ + Oxaloacetate -> CO2 + Pyruvate  (cytosol)
   Genes: (NODE_5_length_175385_cov_428.275281_88364_89743 and NODE_5_length_175385_cov_428.275281_87176_88303) or NODE_2_length_399085_cov_448.486211_350405_351586
   KEGG R00217; MetaNetX MNXR102097

4. L-Aspartate:2-oxoglutarate aminotransferase (rxn00260_c0), EC 2.6.1.1
   2-Oxoglutarate + L-Aspartate <-> L-Glutamate + Oxaloacetate  (cytosol)
   Genes: NODE_3_length_262420_cov_459.859973_157845_156655
   KEGG R00355; MetaNetX MNXR96079

5. L-Phenylalanine:2-oxoglutarate aminotransferase (rxn00493_c0), EC 2.6.1.1, 2.6.1.57, 2.6.1.27
   2-Oxoglutarate + L-Phenylalanine <-> L-Glutamate + Phenylpyruvate  (cytosol)
   Genes: NODE_1_length_400106_cov_444.264081_185704_186738 or NODE_3_length_262420_cov_459.859973_157845_156655
   MetaNetX MNXR102631

6. L-Tyrosine:2-oxoglutarate aminotransferase (rxn00527_c0), EC 2.6.1.1
   2-Oxoglutarate + L-Tyrosine <-> L-Glutamate + p-hydroxyphenylpyruvate  (cytosol)
   Genes: NODE_1_length_400106_cov_444.264081_185704_186738 or NODE_3_length_262420_cov_459.859973_157845_156655
   KEGG R00734; MetaNetX MNXR105000

7. L-Cysteine:2-oxoglutarate aminotransferase (rxn00647_c0), EC 2.6.1.1
   2-Oxoglutarate + L-Cysteine <-> L-Glutamate + Mercaptopyruvate  (cytosol)
   Genes: NODE_3_length_262420_cov_459.859973_157845_156655
   KEGG R00895, R00896; MetaNetX MNXR96990

8. L-Cysteate:2-oxoglutarate aminotransferase (rxn01757_c0), EC 2.6.1.1
   2-Oxoglutarate + L-Cysteate <-> L-Glutamate + 3-Sulfopyruvate  (cytosol)
   Genes: NODE_3_length_262420_cov_459.859973_157845_156655
   KEGG R02433; MetaNetX MNXR95161

9. 3-Sulfino-L-alanine:2-oxoglutarate aminotransferase (rxn01906_c0), EC 2.6.1.1
   2-Oxoglutarate + 3-Sulfinoalanine <-> L-Glutamate + 3-Sulfinopyruvate  (cytosol)
   Genes: NODE_3_length_262420_cov_459.859973_157845_156655
   KEGG R02619; MetaNetX MNXR107620

10. L-erythro-4-Hydroxyglutamate:2-oxoglutarate aminotransferase (rxn15507_c0), EC 2.6.1.1
   2-Oxoglutarate + (2S,4R)-2-amino-4-hydroxypentanedioate <-> L-Glutamate + (2R)-2-hydroxy-4-oxopentanedioate  (cytosol)
   Genes: NODE_3_length_262420_cov_459.859973_157845_156655